L-histidine degradation V in an organism or community that the file does not name
Subsystem of Oscillatoria-nigro-viridis (paromita98/RECONSTRUCTION-OF-GENOME-SCALE-METABOLIC-MODEL), a genome-scale metabolic model of an organism or community that the file does not name. It holds 3 reactions and 2 genes.

1. L-phenylalanine:pyruvate aminotransferase, EC 2.6.1.58
   Pyruvate + L-Phenylalanine ⇌ L-Alanine + Phenylpyruvate  (cytosol)

2. L-tyrosine:pyruvate aminotransferase, EC 2.6.1.58
   Pyruvate + L-Tyrosine ⇌ L-Alanine + p-hydroxyphenylpyruvate  (cytosol)

3. L-Phenylalanine:2-oxoglutarate aminotransferase, EC 2.6.1.1, 2.6.1.57, 2.6.1.27
   2-Oxoglutarate + L-Phenylalanine ⇌ L-Glutamate + Phenylpyruvate  (cytosol)
   Genes: NC_019729_1_1965536_1966696 or NC_019729_1_4043590_4044735